One subsystem of RA6 (SystemsBioinformatics/pub-data), a genome-scale metabolic model of Pseudomonas putida KT2440: 19 reactions and 28 genes.

- Diphosphate + 1-(5-Phospho-D-ribosyl)-ATP <-> ATP + 5-Phospho-alpha-D-ribose 1-diphosphate in the system. 1-(5-phospho-D-ribosyl)-ATP:diphosphate phospho-alpha-D-ribosyl-transferase (EC 2.4.2.17), encoded by PP_0965 or PP_4890.
- H2O + 4-Imidazolone-5-propanoate <-> N-Formimino-L-glutamate in the system. 4-imidazolone-5-propanoate amidohydrolase (EC 3.5.2.7), encoded by PP_5030.
- H2O + N-Formimino-L-glutamate -> Ammonia + N-Formyl-L-glutamate in the system. N-Formimino-L-glutamate iminohydrolase (EC 3.5.3.13), encoded by PP_5036.
- H2O + N-Formyl-L-glutamate <-> L-Glutamate + Formate in the system. N-Formyl-L-glutamate amidohydrolase (EC 3.5.1.68), encoded by PP_5029.
- 2-Oxoglutarate + L-Histidinol phosphate <-> L-Glutamate + 3-(Imidazol-4-yl)-2-oxopropyl phosphate in the system. 5-Amino-2-oxopentanoate:2-oxoglutarate aminotransferase (EC 2.6.1.9), encoded by PP_0967.
- L-Glutamine + N-(5'-Phospho-D-1'-ribulosylformimino)-5-amino-1-(5''-phospho-D-ribosyl)-4-imidazolecarboxamide <-> L-Glutamate + D-erythro-1-(Imidazol-4-yl)glycerol 3-phosphate + 1-(5'-Phosphoribosyl)-5-amino-4-imidazolecarboxamide in the system. Imidazole-glycerol-3-phosphate synthase (EC 2.4.2.-, 4.1.3.-), encoded by PP_0293 or PP_0290.
- D-erythro-1-(Imidazol-4-yl)glycerol 3-phosphate <-> H2O + 3-(Imidazol-4-yl)-2-oxopropyl phosphate in the system. D-erythro-1-(Imidazol-4-yl)glycerol 3-phosphate hydro-lyase (EC 4.2.1.19), encoded by PP_0289.
- 4-Imidazolone-5-propanoate <-> H2O + Urocanate in the system. 4,5-Dihydro-4-oxo-5-imidazolepropanoate hydro-lyase (EC 4.2.1.49), encoded by PP_5033.
- L-Histidine <-> Ammonia + Urocanate in the system. L-histidine ammonia-lyase (urocanate-forming) (EC 4.3.1.3), encoded by PP_5032.
- H2O + L-Histidinol phosphate <-> Orthophosphate + L-Histidinol in the system. L-histidinol-phosphate phosphohydrolase (EC 3.1.3.15), encoded by PP_3157 or PP_0289.
- NAD+ + L-Histidinol <-> NADH + H+ + L-Histidinal in the system. L-Histidinol:NAD+ oxidoreductase (EC 1.1.1.23), encoded by PP_0966.
- H2O + NAD+ + L-Histidinal <-> NADH + H+ + L-Histidine in the system. L-histidinal:NAD+ oxidoreductase (EC 1.1.1.23), encoded by PP_0966.
- L-Histidine <-> CO2 + Histamine in the system. L-histidine carboxy-lyase (histamine-forming) (EC 4.1.1.22, 4.1.1.28), encoded by PP_2552.
- H2O + 1-(5-Phospho-D-ribosyl)-ATP <-> Diphosphate + Phosphoribosyl-AMP in the system. Phosphoribosyl-ATP pyrophosphohydrolase (EC 3.6.1.31), encoded by PP_5014 or PP_5015.
- H2O + Phosphoribosyl-AMP <-> 5-(5-Phospho-D-ribosylaminoformimino)-1-(5-phosphoribosyl)-imidazole-4-carboxamide in the system. 1-(5-phospho-D-ribosyl)-AMP 1,6-hydrolase (EC 3.5.4.19), encoded by PP_5014.
- 5-(5-Phospho-D-ribosylaminoformimino)-1-(5-phosphoribosyl)-imidazole-4-carboxamide <-> N-(5'-Phospho-D-1'-ribulosylformimino)-5-amino-1-(5''-phospho-D-ribosyl)-4-imidazolecarboxamide in the system. N-(5'-phospho-D-ribosylformimino)-5-amino-1- (5''-phospho-D-ribosyl)-4-imidazolecarboxamide ketol-isomerase; (EC 5.3.1.16), encoded by PP_0292.
- H2O + NAD+ + Imidazole-4-acetaldehyde -> NADH + H+ + Imidazole-4-acetate in the system. Imidazole acetaldehyde:NAD+ oxidoreductase (EC 1.2.1.3), encoded by PP_2487 or PP_3646 or PP_1948 or PP_5372 or PP_2694 or PP_5120 or PP_5258.
- H2O + Oxygen + N-Methylhistamine -> Ammonia + Hydrogen peroxide + Methylimidazole acetaldehyde in the system. N-methylhistamine:oxygen oxidoreductase (deaminating) (EC 1.4.3.4, 1.4.3.22), encoded by PP_4983 or PP_4155.
- Oxygen + gamma-L-Glutamyl-L-cysteine + Hercynine <-> H2O + gamma-L-Glutamyl-S-(hercyn-2-yl)-L-cysteine S-oxide in the system. hercynine,gamma-L-glutamyl-L-cysteine:oxygen oxidoreductase [gamma-L-glutamyl-S-(hercyn-2-yl)-L-cysteine S-oxide-forming] (EC 1.14.99.50), encoded by PP_3353 or PP_4215.

Genes: PP_5029, PP_0965, PP_4890, PP_0966, PP_2552, PP_5032, PP_5036, PP_5030, PP_5033, PP_3157, PP_0289, PP_0967, PP_5014, PP_5015, PP_2487, PP_3646, PP_1948, PP_5372, PP_2694, PP_5120, PP_5258, PP_0293, PP_0290, PP_0292, PP_4983, PP_4155, PP_3353, PP_4215

Subsystem: Histidine metabolism